A KEGG organism pathway
Organism: Streptococcus suis P1/7 (serotype 2) (Prokaryotes > Bacteria > Bacilli > Streptococcus)
Projected from a reference pathway through KEGG orthologs, so not all of it need apply to this organism.

Reaction sequence 1 (genes listed for only part of it)
Step 1: L-Aspartate => 4-Phospho-L-aspartate. ATP + L-Aspartate <=> ADP + 4-Phospho-L-aspartate (R00480, EC 2.7.2.4). Catalysed by aspartate kinase: SSU1611.
Step 2: 4-Phospho-L-aspartate => L-Aspartate 4-semialdehyde. L-Aspartate 4-semialdehyde + Orthophosphate + NADP+ <=> 4-Phospho-L-aspartate + NADPH + H+ (R02291, EC 1.2.1.11). Catalysed by aspartate-semialdehyde dehydrogenase: asd (SSU0671).
Step 3: L-Aspartate 4-semialdehyde <=> L-Homoserine. L-Homoserine + NAD+ <=> L-Aspartate 4-semialdehyde + NADH + H+ (R01773, EC 1.1.1.3). Catalysed by homoserine dehydrogenase: hom (SSU0747). Alternatively: L-Homoserine + NADP+ <=> L-Aspartate 4-semialdehyde + NADPH + H+ (R01775, EC 1.1.1.3). Catalysed by homoserine dehydrogenase: hom.
Step 4: L-Homoserine <=> O-Succinyl-L-homoserine. Succinyl-CoA + L-Homoserine <=> CoA + O-Succinyl-L-homoserine (R01777, EC 2.3.1.46). Catalysed by homoserine O-succinyltransferase/O-acetyltransferase: metA (SSU1138).
Step 5: O-Succinyl-L-homoserine => L-Cystathionine. O-Succinyl-L-homoserine + L-Cysteine <=> L-Cystathionine + Succinate (R03260, EC 2.5.1.48). Catalysed by cystathionine gamma-synthase: SSU1376.
Step 6: From the product of step 3: L-Homoserine => O-Phospho-L-homoserine. ATP + L-Homoserine <=> ADP + O-Phospho-L-homoserine (R01771, EC 2.7.1.39). Catalysed by homoserine kinase: thrB (SSU0748).
Step 7: O-Phospho-L-homoserine => L-Cystathionine. Reaction R13363. No gene is listed for this step.
Step 8: L-Cystathionine => L-Homocysteine. L-Cystathionine + H2O <=> L-Homocysteine + Ammonia + Pyruvate (R01286, EC 4.4.1.13). Catalysed by cysteine-S-conjugate beta-lyase: SSU1375.
Step 9: L-Homocysteine => L-Methionine. 5-Methyltetrahydropteroyltri-L-glutamate + L-Homocysteine <=> Tetrahydropteroyltri-L-glutamate + L-Methionine (R04405, EC 2.1.1.14). Catalysed by 5-methyltetrahydropteroyltriglutamate--homocysteine methyltransferase: metE (SSU1579).

Reaction sequence 2
Step 1: L-Serine <=> O-Acetyl-L-serine. L-Serine + Acetyl-CoA <=> O-Acetyl-L-serine + CoA (R00586, EC 2.3.1.30). Catalysed by serine O-acetyltransferase: cysE (SSU1720).
Step 2: O-Acetyl-L-serine + Hydrogen sulfide => L-Cysteine. O-Acetyl-L-serine + Hydrogen sulfide <=> L-Cysteine + Acetate (R00897, EC 2.5.1.47). Catalysed by cysteine synthase: cysM (SSU0391).

Reaction sequence 3 (genes listed for only part of it)
Step 1: L-Methionine => S-Adenosyl-L-methionine. Orthophosphate + Diphosphate + S-Adenosyl-L-methionine <=> ATP + L-Methionine + H2O (R00177, EC 2.5.1.6). Catalysed by S-adenosylmethionine synthetase: metK (SSU1435).
Step 2: S-Adenosyl-L-methionine => S-Adenosyl-L-homocysteine. Reaction R10404. No gene is listed for this step.
Step 3: S-Adenosyl-L-homocysteine => S-Ribosyl-L-homocysteine. S-Adenosyl-L-homocysteine + H2O <=> S-Ribosyl-L-homocysteine + Adenine (R00194, EC 3.2.2.9). Catalysed by adenosylhomocysteine nucleosidase: mtnN (SSU1394).
Step 4: S-Ribosyl-L-homocysteine => L-Homocysteine. S-Ribosyl-L-homocysteine <=> (S)-4,5-Dihydroxypentane-2,3-dione + L-Homocysteine (R01291, EC 4.4.1.21). Catalysed by S-ribosylhomocysteine lyase: luxS (SSU0376).
Step 5: L-Homocysteine => L-Cystathionine. Reaction R10305. No gene is listed for this step.
Step 6: L-Cystathionine <=> L-Cysteine. Reaction R01001. No gene is listed for this step.

Further reactions
5'-Methylthioadenosine => 5-Methylthio-D-ribose. 5'-Methylthioadenosine + H2O <=> Adenine + 5-Methylthio-D-ribose (R01401, EC 3.2.2.9). Catalysed by adenosylhomocysteine nucleosidase: mtnN.
Methanethiol => L-Methionine. O-Acetyl-L-homoserine + Methanethiol <=> L-Methionine + Acetate (R00651, EC 2.5.1.49). Catalysed by O-acetylhomoserine (thiol)-lyase: cysD (SSU0887).
L-Homocysteine => L-Methionine. S-Methyl-L-methionine + L-Homocysteine <=> 2 L-Methionine (R11063, EC 2.1.1.10). Catalysed by homocysteine S-methyltransferase: mmuM (SSU1813).
L-Homoserine => O-Acetyl-L-homoserine. Acetyl-CoA + L-Homoserine <=> CoA + O-Acetyl-L-homoserine (R01776, EC 2.3.1.31). Catalysed by homoserine O-succinyltransferase/O-acetyltransferase: metA.
O-Acetyl-L-homoserine => L-Homocysteine. O-Acetyl-L-homoserine + Hydrogen sulfide <=> L-Homocysteine + Acetate (R01287, EC 2.5.1.49). Catalysed by O-acetylhomoserine (thiol)-lyase: cysD.
O-Acetyl-L-homoserine => L-Homocysteine. O-Acetyl-L-homoserine + Thiosulfate + Thioredoxin + H+ <=> L-Homocysteine + Sulfite + Thioredoxin disulfide + Acetate (R02026). Catalysed by cystathionine gamma-synthase: SSU1376; O-acetylhomoserine (thiol)-lyase: cysD.
O-Acetyl-L-homoserine => L-Cystathionine. O-Acetyl-L-homoserine + L-Cysteine <=> L-Cystathionine + Acetate (R03217, EC 2.5.1.48). Catalysed by cystathionine gamma-synthase: SSU1376.
O-Succinyl-L-homoserine => 2-Oxobutanoate. O-Succinyl-L-homoserine + H2O <=> 2-Oxobutanoate + Succinate + Ammonia (R00999, EC 2.5.1.48). Catalysed by cystathionine gamma-synthase: SSU1376.
2-Oxobutanoate <=> (S)-2-Aminobutanoate. (S)-2-Aminobutanoate + 2-Oxoglutarate <=> 2-Oxobutanoate + L-Glutamate (R10991, EC 2.6.1.42). Catalysed by branched-chain amino acid aminotransferase: SSU0719.
(S)-2-Aminobutanoate => gamma-L-Glutamyl-L-2-aminobutyrate. ATP + L-Glutamate + (S)-2-Aminobutanoate <=> ADP + Orthophosphate + gamma-L-Glutamyl-L-2-aminobutyrate (R10993, EC 6.3.2.2). Catalysed by glutamate---cysteine ligase: gshA (SSU1759).
O-Succinyl-L-homoserine => L-Homocysteine. O-Succinyl-L-homoserine + Hydrogen sulfide <=> L-Homocysteine + Succinate (R01288, EC 2.5.1.48). Catalysed by cystathionine gamma-synthase: SSU1376.
L-Cysteine <=> Pyruvate. L-Cysteine + H2O <=> Hydrogen sulfide + Pyruvate + Ammonia (R00782, EC 4.4.1.13). Catalysed by cysteine-S-conjugate beta-lyase: SSU1375.
Mercaptopyruvate => 3-Mercaptolactate. 3-Mercaptolactate + NAD+ <=> Mercaptopyruvate + NADH + H+ (R03104, EC 1.1.1.27). Catalysed by L-lactate dehydrogenase: ldh (SSU0927).
L-Cystine => Thiocysteine. L-Cystine + H2O <=> Pyruvate + Ammonia + Thiocysteine (R02408, EC 4.4.1.13). Catalysed by cysteine-S-conjugate beta-lyase: SSU1375.
L-Serine => Dehydroalanine. L-Serine <=> Dehydroalanine + H2O (R00590, EC 4.3.1.17). Catalysed by L-serine dehydratase: sdhB (SSU1948), sdhA (SSU1949).
O-Phospho-L-serine <=> 3-Phosphonooxypyruvate. O-Phospho-L-serine + 2-Oxoglutarate <=> 3-Phosphonooxypyruvate + L-Glutamate (R04173, EC 2.6.1.52). Catalysed by phosphoserine aminotransferase: serC (SSU0621).
3-Phosphonooxypyruvate <=> 3-Phospho-D-glycerate. 3-Phospho-D-glycerate + NAD+ <=> 3-Phosphonooxypyruvate + NADH + H+ (R01513, EC 1.1.1.95). Catalysed by D-3-phosphoglycerate dehydrogenase / 2-oxoglutarate reductase: SSU0623.
O-Phospho-L-serine => L-Cysteine. O-Phospho-L-serine + Hydrogen sulfide <=> L-Cysteine + Orthophosphate (R07274, EC 2.5.1.47). Catalysed by cysteine synthase: cysM.
L-Methionine S-oxide => L-Methionine. L-Methionine + Thioredoxin disulfide + H2O <=> L-Methionine S-oxide + Thioredoxin (R02025, EC 1.8.4.14). Catalysed by L-methionine (R)-S-oxide reductase: SSU1442.

Name of this pathway: Cysteine and methionine metabolism - Streptococcus suis P1/7 (serotype 2)
KEGG pathway ssi00270
Class: Metabolism > Amino acid metabolism

Modules complete in this genome
Cysteine biosynthesis, serine => cysteine (M00021)
Methionine biosynthesis, aspartate => homoserine => methionine (M00017)
